De Novo Triacylglycerol Biosynthesis TG(18:1(11Z)/18:3(9Z,12Z,15Z)/20:2(11Z,14Z)) (SMP0066187, PW067197)

Organism: Mus musculus
Category: Metabolic

Description
A triglyceride (TG, triacylglycerol, TAG, or triacylglyceride) is an ester derived from glycerol and three fatty acids. Triglycerides are the main constituents of body fat in humans and other animals, as well as vegetable fat. They are also present in the blood to enable the bidirectional transference of adipose fat and blood glucose from the liver, and are a major component of human skin oils (Wikipedia). De novo biosynthesis of triglycerides is also known as the phosphatidic acid pathway, and it is mainly associated with the liver and adipose tissue. All membrane-localized enzymes are coloured dark green in the image. First, dihydroxyacetone phosphate (or glycerone phosphate) from glycolysis is used by the cytosolic enzyme glycerol-3-phosphate dehydrogenase [NAD(+)] to synthesize sn-glycerol 3-phosphate. Second, the mitochondrial outer membrane enzyme glycerol-3-phosphate acyltransferase esterifies an acyl-group to the sn-1 position of sn-glycerol 3-phosphate to form 1-acyl-sn-glycerol 3-phosphate (lysophosphatidic acid or LPA). The next three steps are localized to the endoplasmic reticulum membrane. The enzyme 1-acyl-sn-glycerol-3-phosphate acyltransferase converts LPA into phosphatidic acid (1,2-diacyl-sn-glycerol 3-phosphate) by esterifying an acyl-group to the sn-2 position of the glycerol backbone. Next, magnesium-dependent phosphatidate phosphatase catalyzes the conversion of phosphatidic acid into diacylglycerol. Last, the enzyme diacylglycerol O-acyltransferase synthesizes triacylglycerol from diacylglycerol and a fatty acyl-CoA.

Reactions and transport
1. NADH + Dihydroxyacetone phosphate + Hydrogen Ion => NAD + Glycerol 3-phosphate; catalyst: Glycerol-3-phosphate dehydrogenase [NAD(+)], cytoplasmic (Gpd1)
2. Glycerol 3-phosphate + cis-Vaccenoyl-CoA => Coenzyme A + LPA(18:1(11Z)/0:0); catalyst: Glycerol-3-phosphate acyltransferase 1, mitochondrial (Gpam)
3. Transport: LPA(18:1(11Z)/0:0) [Mitochondrial Outer Membrane] => LPA(18:1(11Z)/0:0) [Endoplasmic Reticulum Membrane]
4. alpha-Linolenoyl-CoA + LPA(18:1(11Z)/0:0) => Coenzyme A + PA(18:1(11Z)/18:3(9Z,12Z,15Z)); catalyst: 1-acyl-sn-glycerol-3-phosphate acyltransferase beta (Agpat2)
5. Water + PA(18:1(11Z)/18:3(9Z,12Z,15Z)) => DG(18:1(11Z)/18:3(9Z,12Z,15Z)/0:0) + Phosphate; catalyst: Phosphatidate phosphatase LPIN1 (Lpin1)
6. DG(18:1(11Z)/18:3(9Z,12Z,15Z)/0:0) + Eicosadienoyl-CoA => Coenzyme A + TG(18:1(11Z)/18:3(9Z,12Z,15Z)/20:2(11Z,14Z)); catalyst: Diacylglycerol O-acyltransferase 1 (Dgat1)

Linked pathways
Glycolysis via Dihydroxyacetone phosphate

Proteins
Diacylglycerol O-acyltransferase 1 (Dgat1, Q9Z2A7); Glycerol-3-phosphate acyltransferase 1, mitochondrial (Gpam, Q61586); Phosphatidate phosphatase LPIN1 (Lpin1, Q91ZP3); 1-acyl-sn-glycerol-3-phosphate acyltransferase beta (Agpat2, Q8K3K7); Glycerol-3-phosphate dehydrogenase [NAD(+)], cytoplasmic (Gpd1, P13707)

Metabolites
Coenzyme A; DG(18:1(11Z)/18:3(9Z,12Z,15Z)/0:0); Dihydroxyacetone phosphate; Eicosadienoyl-CoA; Glycerol 3-phosphate; Hydrogen Ion; LPA(18:1(11Z)/0:0); NAD; NADH; PA(18:1(11Z)/18:3(9Z,12Z,15Z)); Phosphate; TG(18:1(11Z)/18:3(9Z,12Z,15Z)/20:2(11Z,14Z)); Water; alpha-Linolenoyl-CoA; cis-Vaccenoyl-CoA